Starch and sucrose metabolism in Alistipes sp. CAG:268 (metagenomic species pangenome msp_0214)
Subsystem of Gut microbiome atlas model msp_0214, a genome-scale metabolic model of Alistipes sp. CAG:268 (metagenomic species pangenome msp_0214). It holds 16 reactions.
The model file names no subsystems; reactions are grouped by the subsystem or pathway that their identifiers have in BiGG, VMH, KEGG or MetaCyc, so a group may be only a fragment of its pathway.

reaction | equation | compartment | EC | gene rule | PMID
beta-D-Glucoside glucohydrolase | H2O + CELB => 2 beta-D-Glucose | cytosol | 3.2.1.21 | - | -
1,4-beta-D-Glucan glucohydrolase | H2O + CELB => 2 D-Glucose | cytosol | 3.2.1.74, 3.2.1.21 | - | -
Amylomaltase (maltotriose) | Maltose + Amylotriose <=> D-Glucose + Maltotetraose | cytosol | 2.4.1.25 | - | -
Amylomaltase (maltotetraose) | Maltose + Maltotetraose <=> D-Glucose + Maltopentaose | cytosol | 2.4.1.25 | - | -
Amylomaltase (maltopentaose) | Maltose + Maltopentaose <=> D-Glucose + Maltohexaose | cytosol | 2.4.1.25 | - | -
UDP-D-glucuronate carboxy-lyase | H+ + UDPglucuronate <=> CO2 + UDP-xylose | cytosol | 4.1.1.35 | - | -
beta-D-Glucose 1-phosphate 1,6-phosphomutase | beta-D-Glucose 1-phosphate <=> beta-D-Glucose 6-phosphate | cytosol | 5.4.2.6 | - | -
Sucrose 6-phosphate fructohydrolase | H2O + 6-Phosphosucrose => D-glucose-6-phosphate + D-Fructose | cytosol | 3.2.1.26 | - | -
Dextrin 6-alpha-D-glucanohydrolase | H2O + Starch => D-Glucose + Amylose | cytosol | 3.2.1.33 | - | -
1,4-alpha-D-Glucan:orthophosphate alpha-D-glucosyltransferase | Phosphate + H+ + Starch <=> Glucose-1-phosphate + Amylose | cytosol | 2.4.1.1 | - | -
ATP:alpha-D-glucose-1-phosphate adenyltransferase | ATP + Glucose-1-phosphate <=> PPi + ADPglucose | cytosol | 2.7.7.27 | - | -
Cyclomaltodextrin dextrin-hydrolase (decyclizing) | H2O + Cyclomaltodextrin => Maltodextrin | cytosol | 3.2.1.54 | - | -
D-Glucoside glucohydrolase | H2O + D-Glucoside => D-Glucose + ROH | cytosol | 3.2.1.21 | - | -
1,4-alpha-D-Glucan maltohydrolase | Starch => 4 D-Glucose + Maltose | cytosol | 3.2.1.2 | - | -
alpha-D-Glucoside glucohydrolase | H2O + Maltose => 2 D-Glucose | cytosol | 3.2.1.20 | - | -
Maltose alpha-D-glucosylmutase | Maltose <=> TRHL | cytosol | 5.4.99.16 | - | -